beta-Alanine metabolism in an organism or community that the file does not name
Subsystem of GFM_TBhypometabat3765_SEED_model (celawson87/reverseEcology), a genome-scale metabolic model of an organism or community that the file does not name. It holds 3 reactions and 3 genes.
The model file names no subsystems; reactions are grouped by the subsystem or pathway that their identifiers have in BiGG, VMH, KEGG or MetaCyc, so a group may be only a fragment of its pathway.

- 3-Oxopropanoate + L-Alanine ⇌ beta-Alanine + Pyruvate in the cytosol_0. L-Alanine:3-oxopropanoate aminotransferase (EC 2.6.1.18), encoded by kb|g.250091.CDS.399.
- beta-Alanine + ATP + Pantoate → AMP + PAN + PPi in the cytosol_0. (R)-Pantoate:beta-alanine ligase (AMP-forming) (EC 6.3.2.1), encoded by kb|g.250091.CDS.659.
- NAD + CoA + 3-Oxopropanoate ⇌ CO2 + NADH + Acetyl-CoA in the cytosol_0. 3-Oxopropanoate:NAD+ oxidoreductase (decarboxylating, (EC 1.2.1.18), encoded by kb|g.250091.CDS.496.